AGORA2 Klebsiella pneumoniae VAKPC252: Drug metabolism
Organism: Klebsiella pneumoniae VAKPC252
12 reactions and 4 genes.
Reactions are grouped by the subsystem they have in other AGORA2 strains.

- 5-Aminosalicylic Acid (Mesalamine) + Acetyl-CoA -> N-Acetyl-5-Aminosalicylic Acid + CoA in the cytoplasm. 5-aminosalicylic acid acetylation, encoded by 1284824.3.1994_48.peg.
- O2 [periplasm] + R788 (Fostamatinib) [periplasm] -> CO2 [periplasm] + H+ [cytoplasm] + phosphate [cytoplasm] + R406 [periplasm]. Glycerone Phosphate Phosphohydrolase (Fostamatinib), periplasmatic, no gene assigned.
- Chloramphenicol [periplasm] + H+ [cytoplasm] + NADPH [cytoplasm] <-> H2O [cytoplasm] + NADP+ [cytoplasm] + Nitrosochloramphenicol [periplasm]. Chloramphenicol Microbiota nitroreduction, periplasmatic, no gene assigned.
- Clonazepam [periplasm] + 3 H+ [cytoplasm] + 3 NADPH [cytoplasm] <-> 7-Aminoclonazepam [periplasm] + 2 H2O [cytoplasm] + 3 NADP+ [cytoplasm]. Clonazepam Microbiota nitroreduction, periplasmatic, no gene assigned.
- 5-Fluorocytosine + H2O + H+ -> 5-Fluorouracil + Ammonium in the cytoplasm. Cytosine Deaminase (5-Fluorocytosine), encoded by 1284824.3.1708.peg or 1284824.3.2461.peg or 1284824.3.5073.peg.
- ATP [cytoplasm] + H2O [cytoplasm] + potassium [periplasm] -> ADP [cytoplasm] + H+ [periplasm] + potassium [cytoplasm] + phosphate [cytoplasm]. H+/K+ Gastric/Non-Gastric P-ATPase And ABC ATPase, periplasmatic (EC 3.6.3.10, 3.6.3.12), no gene assigned.
- Acetyl-CoA + Isoniazid <-> N-Acetylisoniazid + CoA in the cytoplasm. 5-aminosalicylic acid acetylation, encoded by 1284824.3.1994_48.peg.
- 2 H2O + Kestose (2 fru, 1 glc inulin-type fructo-oligosaccharide) -> 2 D-Fructose + D-glucose in the periplasm. Beta-2-1 fructan degradation, extracellular, periplasmatic, no gene assigned.
- 4 H2O + Kestopentaose (4 fru, 1 glc inulin-type fructo-oligosaccharide) -> 4 D-Fructose + D-glucose in the periplasm. Beta-2-1 fructan degradation, extracellular, periplasmatic, no gene assigned.
- 3 H2O + Kestotetraose (3 fru, 1 glc inulin-type fructo-oligosaccharide) -> 3 D-Fructose + D-glucose in the periplasm. Beta-2-1 fructan degradation, extracellular, periplasmatic, no gene assigned.
- 3 H+ [periplasm] + 3 NADPH [cytoplasm] + Nitrazepam, Benzalin, Neozepam [periplasm] <-> 7-Amino Nitrozepam [periplasm] + 2 H2O [periplasm] + 3 NADP+ [cytoplasm]. Nitrazepam Microbiota nitroreduction, periplasmatic, no gene assigned.
- 2 H+ [periplasm] + NADH [cytoplasm] + NADP+ [cytoplasm] -> 2 H+ [cytoplasm] + NAD+ [cytoplasm] + NADPH [cytoplasm]. NAD(P) transhydrogenase, periplasmatic (EC 1.6.1.1), no gene assigned.